guanosine nucleotides degradation I in an organism or community that the file does not name
Subsystem of Oscillatoria-nigro-viridis (paromita98/RECONSTRUCTION-OF-GENOME-SCALE-METABOLIC-MODEL), a genome-scale metabolic model of an organism or community that the file does not name. It holds 27 reactions and 2 genes.

- H2O + AMP -> Phosphate + Adenosine in the cytosol. Adenosine 5'-monophosphate phosphohydrolase (EC 3.1.3.5), encoded by NC_019729_1_4046329_4045526. KEGG R00183; MetaNetX MNXR102037.
- H2O + Adenosine -> Adenine + D-Ribose in the cytosol. Adenosine ribohydrolase (EC 3.2.2.1), encoded by NC_019729_1_3318546_3319460. KEGG R01245; MetaNetX MNXR95459.
- H2O + Xanthosine <-> D-Ribose + XAN in the cytosol. Xanthosine ribohydrolase (EC 3.2.2.1), encoded by NC_019729_1_3318546_3319460. KEGG R02143; MetaNetX MNXR105245.
- H2O + Nebularine <-> D-Ribose + Purine in the cytosol. N-D-ribosylpurine ribohydrolase (EC 3.2.2.1), encoded by NC_019729_1_3318546_3319460. KEGG R02341; MetaNetX MNXR107451.
- H2O + Nebularine <-> Purine + beta-D-Ribofuranose in the cytosol. N-D-ribosylpurine ribohydrolase (EC 3.2.2.1), encoded by NC_019729_1_3318546_3319460.
- H2O + Adenosine <-> Adenine + beta-D-Ribofuranose in the cytosol. Adenosine ribohydrolase (EC 3.2.2.1), encoded by NC_019729_1_3318546_3319460.
- H2O + Guanosine <-> Guanine + beta-D-Ribofuranose in the cytosol. Guanosine ribohydrolase (EC 3.2.2.1), encoded by NC_019729_1_3318546_3319460.
- H2O + Inosine <-> HYXN + beta-D-Ribofuranose in the cytosol. Inosine ribohydrolase (EC 3.2.2.1), encoded by NC_019729_1_3318546_3319460.
- H2O + Xanthosine <-> XAN + beta-D-Ribofuranose in the cytosol. Xanthosine ribohydrolase (EC 3.2.2.1), encoded by NC_019729_1_3318546_3319460.
- H2O + CMP -> Phosphate + Cytidine in the cytosol. Cytidine-5'-monophosphate phosphohydrolase (EC 3.1.3.5), encoded by NC_019729_1_4046329_4045526. KEGG R00511; MetaNetX MNXR102034.
- H2O + UMP -> Phosphate + Uridine in the cytosol. Uridine 5'-monophosphate phosphohydrolase (EC 3.1.3.5), encoded by NC_019729_1_4046329_4045526. KEGG R00963; MetaNetX MNXR102032.
- H2O + IMP -> Phosphate + Inosine in the cytosol. Inosine 5'-monophosphate phosphohydrolase (EC 3.1.3.5), encoded by NC_019729_1_4046329_4045526. KEGG R01126; MetaNetX MNXR102030.
- H2O + Inosine -> D-Ribose + HYXN in the cytosol. Inosine ribohydrolase (EC 3.2.2.1), encoded by NC_019729_1_3318546_3319460. KEGG R01770; MetaNetX MNXR100844.
- H2O + GMP -> Phosphate + Guanosine in the cytosol. Guanosine 5'-monophosphate phosphohydrolase (EC 3.1.3.5), encoded by NC_019729_1_4046329_4045526. KEGG R01227; MetaNetX MNXR100381.
- H2O + Guanosine -> D-Ribose + Guanine in the cytosol. Guanosine ribohydrolase (EC 3.2.2.1), encoded by NC_019729_1_3318546_3319460. KEGG R01677; MetaNetX MNXR100392.
- H2O + dTMP -> Phosphate + Thymidine in the cytosol. Thymidylate 5'-phosphohydrolase (EC 3.1.3.5), encoded by NC_019729_1_4046329_4045526. KEGG R01569; MetaNetX MNXR102035.
- H2O + dCMP -> Phosphate + Deoxycytidine in the cytosol. 2'-Deoxycytidine 5'-monophosphate phosphohydrolase (EC 3.1.3.5), encoded by NC_019729_1_4046329_4045526. KEGG R01664; MetaNetX MNXR102033.
- H2O + dGMP -> Phosphate + Deoxyguanosine in the cytosol. 2'-Deoxyguanosine 5'-monophosphate phosphohydrolase (EC 3.1.3.5), encoded by NC_019729_1_4046329_4045526. KEGG R01968; MetaNetX MNXR102038.
- H2O + dAMP -> Phosphate + Deoxyadenosine in the cytosol. 2'-Deoxyadenosine 5'-monophosphate phosphohydrolase (EC 3.1.3.5), encoded by NC_019729_1_4046329_4045526. KEGG R02088; MetaNetX MNXR102036.
- H2O + dUMP -> Phosphate + Deoxyuridine in the cytosol. 2'-Deoxyuridine 5'-monophosphate phosphohydrolase (EC 3.1.3.5), encoded by NC_019729_1_4046329_4045526. KEGG R02102; MetaNetX MNXR102028.
- H2O + Nicotinamide ribonucleotide -> Phosphate + N-Ribosylnicotinamide in the cytosol. Nicotinamide ribonucleotide phosphohydrolase (EC 3.1.3.5), encoded by NC_019729_1_4046329_4045526. KEGG R02323; MetaNetX MNXR101970.
- H2O + N-Ribosylnicotinamide -> H+ + D-Ribose + Nicotinamide in the cytosol. N-Ribosylnicotinamide ribohydrolase (EC 3.2.2.1), encoded by NC_019729_1_3318546_3319460. KEGG R01273; MetaNetX MNXR106899.
- H2O + N-Ribosylnicotinamide -> H+ + Nicotinamide + beta-D-Ribofuranose in the cytosol. N-ribosylnicotinamide ribohydrolase (EC 3.2.2.1), encoded by NC_019729_1_3318546_3319460.
- H2O + XMP -> Phosphate + Xanthosine in the cytosol. Xanthosine 5'-phosphate phosphohydrolase (EC 3.1.3.5), encoded by NC_019729_1_4046329_4045526. KEGG R02719; MetaNetX MNXR102029.
- H2O + Nicotinate ribonucleotide -> Phosphate + Nicotinate D-ribonucleoside in the cytosol. Nicotinate D-ribonucleotide phosphohydrolase (EC 3.1.3.5), encoded by NC_019729_1_4046329_4045526. KEGG R03346; MetaNetX MNXR102027.
- H2O + 5'-Ribonucleotide -> Phosphate + H+ + Ribonucleoside in the cytosol. 5'-ribonucleotide phosphohydrolase (EC 3.1.3.5), encoded by NC_019729_1_4046329_4045526. KEGG R07297; MetaNetX MNXR110972.
- H2O + dIMP -> Phosphate + Deoxyinosine in the cytosol. 5'-nucleotidase (dIMP) (EC 3.1.3.5), encoded by NC_019729_1_4046329_4045526.

Genes: NC_019729_1_4046329_4045526, NC_019729_1_3318546_3319460